Gut microbiome atlas model msp_0520c: Folate biosynthesis
Organism: Bacteroides gallinarum (metagenomic species pangenome msp_0520c)
14 reactions.
The model file names no subsystems; reactions are grouped by the subsystem or pathway that their identifiers have in BiGG, VMH, KEGG or MetaCyc, so a group may be only a fragment of its pathway.

reaction | equation | compartment | EC | gene rule | PMID
rxn00302: GTP 7,8-8,9-dihydrolase | H2O + GTP → Formamidopyrimidine nucleoside triphosphate | cytosol | 3.5.4.16 | - | -
rxn03419: Formamidopyrimidine nucleoside triphosphate 7,8-8,9-dihydrolase | H2O + Formamidopyrimidine nucleoside triphosphate ⇌ Formate + H+ + 2,5-Diaminopyrimidine nucleoside triphosphate | cytosol | 3.5.4.16 | - | -
rxn03421: GTP 7,8-8,9-dihydrolase | 2,5-Diaminopyrimidine nucleoside triphosphate ⇌ 2,5-Diamino-6-(5'-triphosphoryl-3',4'-trihydroxy-2'-oxopentyl)- amino-4-oxopyrimidine | cytosol | 3.5.4.16, 6.-.-.- | - | -
rxn03174: 2-Amino-4-hydroxy-6-(erythro-1,2,3-trihydroxypropyl) | 2,5-Diamino-6-(5'-triphosphoryl-3',4'-trihydroxy-2'-oxopentyl)- amino-4-oxopyrimidine → H2O + 7,8-Dihydroneopterin 3'-triphosphate | cytosol | 3.5.4.16 | - | -
rxn02986: 2-Amino-4-hydroxy-6-(erythro-1,2,3-trihydroxypropyl) | 7,8-Dihydroneopterin 3'-triphosphate ⇌ H+ + Triphosphate + 6-Pyruvoyltetrahydropterin | cytosol | 4.2.3.12 | - | -
rxn03167: 2-Amino-4-hydroxy-6-(erythro-1,2,3-trihydroxypropyl) | 3 H2O + 7,8-Dihydroneopterin 3'-triphosphate → 3 Phosphate + 3 H+ + Dihydroneopterin | cytosol | 3.1.3.1 | - | -
rxn02504: 2-Amino-4-hydroxy-6-(D-erythro-1,2,3-trihydroxypropyl)-7,8- | Dihydroneopterin ⇌ Glycolaldehyde + 6-hydroxymethyl dihydropterin | cytosol | 4.1.2.25 | - | -
rxn02200: 2-Amino-4-hydroxy-6-hydroxymethyl-7,8-dihydropteridine:4- | ABEE + 6-hydroxymethyl dihydropterin → H2O + Dihydropteroate | cytosol | 2.5.1.15 | - | -
rxn01603: 7,8-dihydropteroate:L-glutamate ligase (ADP-forming) | ATP + L-Glutamate + Dihydropteroate → ADP + Phosphate + H+ + Dihydrofolate | cytosol | 6.3.2.12, 6.3.2.17 | - | -
rxn02503: ATP:2-amino-4-hydroxy-6-hydroxymethyl-7,8-dihydropteridine | ATP + 6-hydroxymethyl dihydropterin → AMP + 2-Amino-4-hydroxy-6-hydroxymethyl-7-8-dihydropteridinediphosphate | cytosol | 2.7.6.3 | - | -
rxn02201: 2-Amino-4-hydroxy-6-hydroxymethyl-7,8-dihydropteridine- | ABEE + 2-Amino-4-hydroxy-6-hydroxymethyl-7-8-dihydropteridinediphosphate → PPi + Dihydropteroate | cytosol | 2.5.1.15 | - | -
rxn00689: Tetrahydrofolate:L-glutamate gamma-ligase (ADP-forming) | ATP + L-Glutamate + Tetrahydrofolate → ADP + Phosphate + H+ + THF-L-glutamate | cytosol | 6.3.2.17 | - | -
rxn01313: NADH:6,7-dihydropteridine oxidoreductase | NADH + H+ + Dihydrobiopterin → NAD + Tetrahydrobiopterin | cytosol | 1.5.1.34 | - | -
rxn01314: NADPH:6,7-dihydropteridine oxidoreductase | NADPH + H+ + Dihydrobiopterin → NADP + Tetrahydrobiopterin | cytosol | 1.5.1.34 | - | -